Phenylpropanoid biosynthesis in Achromobacter
Subsystem of Bordetella_SEED_model (cristalzucsd/Achromobacter_xylosoxidans), a genome-scale metabolic model of Achromobacter. It holds 4 reactions and 1 gene.
The model file names no subsystems; reactions are grouped by the subsystem or pathway that their identifiers have in BiGG, VMH, KEGG or MetaCyc, so a group may be only a fragment of its pathway.

reaction | equation | compartment | EC | gene rule | PMID
sinapoyl aldehyde:NAD oxidoreductase | H2O + NAD + Sinapaldehyde ⇌ NADH + 2 H+ + Sinapate | cytosol_0 | 1.2.1.68 | fig|222.273.peg.5645 | -
sinapoyl aldehyde:NADP oxidoreductase | H2O + NADP + Sinapaldehyde ⇌ NADPH + 2 H+ + Sinapate | cytosol_0 | 1.2.1.68 | fig|222.273.peg.5645 | -
Coniferyl aldehyde:NAD oxidoreductase | H2O + NAD + Ferulaldehyde ⇌ NADH + 2 H+ + Ferulate | cytosol_0 | 1.2.1.68 | fig|222.273.peg.5645 | -
Coniferyl aldehyde:NADP oxidoreductase | H2O + NADP + Ferulaldehyde ⇌ NADPH + 2 H+ + Ferulate | cytosol_0 | 1.2.1.68 | fig|222.273.peg.5645 | -